Pantothenate and CoA biosynthesis in Gemmatimonas aurantiaca T-27
Subsystem of KBase model GCF_000010305.1, a genome-scale metabolic model of Gemmatimonas aurantiaca T-27. It holds 11 reactions and 9 genes.
The model file names no subsystems; reactions are grouped by the subsystem or pathway that their identifiers have in BiGG, VMH, KEGG or MetaCyc, so a group may be only a fragment of its pathway.

reaction | equation | compartment | EC | gene rule | PMID
ATP:pantothenate 4'-phosphotransferase | ATP + PAN ⇌ ADP + H+ + 4-phosphopantothenate | cytosol | 2.7.1.33 | GAU_RS16080 or GAU_RS08955 | -
(R)-4'-Phosphopantothenate:L-cysteine ligase | CTP + L-Cysteine + 4-phosphopantothenate → PPi + CMP + 2 H+ + (R)-4'-Phosphopantothenoyl-L-cysteine | cytosol | 6.3.2.5 | GAU_RS11305 | -
N-[(R)-4'-Phosphopantothenoyl]-L-cysteine carboxy-lyase | H+ + (R)-4'-Phosphopantothenoyl-L-cysteine → CO2 + Phosphopantetheine | cytosol | 4.1.1.36 | GAU_RS11305 | -
ATP:pantetheine-4'-phosphate adenylyltransferase | ATP + Phosphopantetheine ⇌ PPi + Dephospho-CoA | cytosol | 2.7.7.3 | GAU_RS09685 | -
ATP:dephospho-CoA 3'-phosphotransferase | ATP + Dephospho-CoA → ADP + CoA + H+ | cytosol | 2.7.1.24 | GAU_RS03915 | -
(R)-4'-Phosphopantothenate:L-cysteine ligase | ATP + L-Cysteine + 4-phosphopantothenate → PPi + AMP + 2 H+ + (R)-4'-Phosphopantothenoyl-L-cysteine | cytosol | 6.3.2.5, 6.3.2.51 | GAU_RS11305 | -
(R)-Pantoate:NADP+ 2-oxidoreductase | NADP + Pantoate ⇌ NADPH + H+ + 2-Dehydropantoate | cytosol | 1.1.1.169 | GAU_RS01285 and GAU_RS00590 | -
2,3-Dihydroxy-3-methylbutanoate:NADP+ oxidoreductase (isomerizing) | NADPH + H+ + ALCTT → NADP + 2,3-Dihydroxy-isovalerate | cytosol | 1.1.1.86 | - | -
2,3-Dihydroxy-3-methylbutanoate hydro-lyase | 2,3-Dihydroxy-isovalerate → H2O + 3-Methyl-2-oxobutanoate | cytosol | 4.2.1.9 | GAU_RS06905 and GAU_RS16300 | -
5,10-Methylenetetrahydrofolate:3-methyl-2-oxobutanoate hydroxymethyltransferase | H2O + 3-Methyl-2-oxobutanoate + 5-10-Methylenetetrahydrofolate → Tetrahydrofolate + 2-Dehydropantoate | cytosol | 2.1.2.11 | - | -
CoA:apo-[acyl-carrier-protein] pantetheinephosphotransferase | CoA + apo-ACP → Adenosine 3-5-bisphosphate + ACP | cytosol | 2.7.8.-, 2.7.8.7 | - | -